One subsystem of Pelethosoma_sp944332155_corn_gapFilled_adapted (ParkinsonLab/Chicken_microbiome), a genome-scale metabolic model of an organism or community that the file does not name: 5 reactions and 10 genes.

1. ATP phosphohydrolase (protein-secreting), EC 7.6.2.2, 3.6.3.44
   H2O + ATP => Phosphate + H+ + ADP  (cytosol)
   Genes: (k141_110_5022_5753 or k141_136_754_80 or k141_145_7311_6586 or k141_161_3133_1133 or k141_220_3019_1439 or k141_220_1428_4 or k141_49_2388_4346 or k141_61_4282_2735) and k141_173_560_3379
   KEGG R00086; MetaNetX MNXR96131

2. Teichoic acid (unsubstituted) export, EC 7.5.2.4, 3.6.3.40
   Prenol-45n teichoic acid + Peptidoglycan polymer (n-1 subunits) <=> H+ + Undecaprenylphosphate + glycerol teichoic acid (n=45), linked, unsubstituted  (cytosol)
   Genes: k141_136_754_80

3. UDP-N-acetyl-D-glucosamine:undecaprenyl-phosphate N-acetyl-D-glucosamine phosphotransferase, EC 2.7.8.33
   UDP-N-acetylglucosamine + Undecaprenylphosphate <=> UMP + Undecaprenyl diphospho N-acetyl-glucosamine  (cytosol)
   Genes: k141_151_6409_7239

4. Teichoic acid (glucose substituted) export, EC 7.5.2.4, 3.6.3.40
   Peptidoglycan polymer (n-1 subunits) + Prenol-45n teichoic acid-glucose substituted <=> H+ + Undecaprenylphosphate + glycerol teichoic acid (n=45), linked, glucose substituted  (cytosol)
   Genes: k141_136_754_80

5. Teichoic acid (D-alanine substituted) export, EC 7.5.2.4, 3.6.3.40
   Peptidoglycan polymer (n-1 subunits) + Prenol-45n teichoic acid-alanine substituted <=> H+ + Undecaprenylphosphate + glycerol teichoic acid (n=45), linked, D-ala substituted  (cytosol)
   Genes: k141_136_754_80

Subsystem: poly(glycerol phosphate) wall teichoic acid biosynthesis